Transport, extracellular in Enterococcus faecalis B2211 (part 2 of 2)
Subsystem of AGORA2 Enterococcus faecalis B2211, a genome-scale metabolic model of Enterococcus faecalis B2211, version 2.01. It holds 174 reactions and 181 genes.

81. Glycyl-L-phenylalanine transport via ABC system (GLYPHEabc)
   ATP [cytosol] + Glycylphenylalanine [extracellular space] + Water [cytosol] → ADP [cytosol] + Glycylphenylalanine [cytosol] + proton [cytosol] + hydrogenphosphate [cytosol]
   Genes: (SOC_RS07645 or SOC_RS18245) or (SOC_RS07635 or SOC_RS18235) or (SOC_RS18250 or SOC_RS07640) or (SOC_RS04490 or SOC_RS11965 or SOC_RS08455 or SOC_RS18115 or SOC_RS15980 or SOC_RS18230 or SOC_RS10655 or SOC_RS07165 or SOC_RS17920 or SOC_RS19195 or SOC_RS07620 or SOC_RS0103920)

82. Glycyl-L-proline transport via ABC system (GLYPROabc)
   ATP [cytosol] + Glycylproline [extracellular space] + Water [cytosol] → ADP [cytosol] + Glycylproline [cytosol] + proton [cytosol] + hydrogenphosphate [cytosol]
   Genes: (SOC_RS07645 or SOC_RS18245) or (SOC_RS07635 or SOC_RS18235) or (SOC_RS18250 or SOC_RS07640) or (SOC_RS08455 or SOC_RS11965 or SOC_RS04490 or SOC_RS18115 or SOC_RS18230 or SOC_RS15980 or SOC_RS10655 or SOC_RS07165 or SOC_RS17920 or SOC_RS19195 or SOC_RS0103920 or SOC_RS07620)

83. Glycyl-L-tyrosine transport via ABC system (GLYTYRabc)
   ATP [cytosol] + Glycyl-L-tyrosine [extracellular space] + Water [cytosol] → ADP [cytosol] + Glycyl-L-tyrosine [cytosol] + proton [cytosol] + hydrogenphosphate [cytosol]
   Genes: (SOC_RS18245 or SOC_RS07645) or (SOC_RS07635 or SOC_RS18235) or (SOC_RS18250 or SOC_RS07640) or (SOC_RS0103920 or SOC_RS07620 or SOC_RS19195 or SOC_RS07165 or SOC_RS17920 or SOC_RS10655 or SOC_RS18230 or SOC_RS15980 or SOC_RS18115 or SOC_RS11965 or SOC_RS08455 or SOC_RS04490)

84. Glycine Reversible Transport via Proton Symport (GLYt2r)
   Glycine [extracellular space] + proton [extracellular space] ⇌ Glycine [cytosol] + proton [cytosol]
   Genes: 1157385.3.1142_7.peg

85. guanine transport in via proton symport (GUAt2)
   Guanine [extracellular space] + proton [extracellular space] → Guanine [cytosol] + proton [cytosol]

86. H2O Transport via Diffusion (H2Ot)
   Water [extracellular space] ⇌ Water [cytosol]

87. Heme transport via ABC system (HEMEti), EC 3.6.3.41
   ATP [cytosol] + Water [cytosol] + Protoheme [extracellular space] → ADP [cytosol] + proton [cytosol] + Protoheme [cytosol] + hydrogenphosphate [cytosol]

88. Mercury (Hg+2) ABC transporter (HG2abc)
   ATP [cytosol] + Water [cytosol] + Hg2+ [cytosol] → ADP [cytosol] + proton [cytosol] + Hg2+ [extracellular space] + hydrogenphosphate [cytosol]
   Genes: SOC_RS10110 or SOC_RS07465 or SOC_RS15520 or SOC_RS06940

89. L-histidine reversible transport via proton symport (HISt2r)
   proton [extracellular space] + L-histidine [extracellular space] ⇌ proton [cytosol] + L-histidine [cytosol]

90. Hydroxymethylpyrimidine transport via ABC (HMPyrABC)
   4-Amino-5-hydroxymethyl-2-methylpyrimidine [extracellular space] + ATP [cytosol] + Water [cytosol] → 4-Amino-5-hydroxymethyl-2-methylpyrimidine [cytosol] + ADP [cytosol] + proton [cytosol] + hydrogenphosphate [cytosol]
   Genes: 1157385.3.1965.peg

91. Hypoxanthine Transport (HYXNt)
   Hypoxanthine [extracellular space] ⇌ Hypoxanthine [cytosol]
   Genes: SOC_RS17320 or SOC_RS08280

92. L-isoleucine reversible transport via proton symport (ILEt2r)
   proton [extracellular space] + L-isoleucine [extracellular space] ⇌ proton [cytosol] + L-isoleucine [cytosol]
   Genes: SOC_RS05125

93. Lactulose transport via proton symport (LACTLt)
   proton [extracellular space] + Lactulose [extracellular space] ⇌ proton [cytosol] + Lactulose [cytosol]

94. lactose transport via ABC system (import) (LCTSabc)
   ATP [cytosol] + Water [cytosol] + Lactose [extracellular space] → ADP [cytosol] + proton [cytosol] + Lactose [cytosol] + hydrogenphosphate [cytosol]

95. L-leucine reversible transport via proton symport (LEUt2r)
   proton [extracellular space] + L-leucine [extracellular space] ⇌ proton [cytosol] + L-leucine [cytosol]
   Genes: SOC_RS05125

96. L-lysine reversible transport via proton symport (LYSt2r)
   proton [extracellular space] + L-lysine [extracellular space] ⇌ proton [cytosol] + L-lysine [cytosol]
   Genes: 1157385.3.237_25.peg

97. L-Lactate Reversible Transport via Proton Symport (L_LACt2r)
   proton [extracellular space] + L-lactate [extracellular space] ⇌ proton [cytosol] + L-lactate [cytosol]

98. maltohexaose transport via ABC system (MALTHXabc)
   ATP [cytosol] + Water [cytosol] + Maltohexaose [extracellular space] → ADP [cytosol] + proton [cytosol] + Maltohexaose [cytosol] + hydrogenphosphate [cytosol]
   Genes: SOC_RS09840 or SOC_RS09835 or SOC_RS09845

99. Maltotriose transport via ABC system (MALTTRabc), EC 3.6.3
   ATP [cytosol] + Water [cytosol] + maltotriose [extracellular space] → ADP [cytosol] + proton [cytosol] + maltotriose [cytosol] + hydrogenphosphate [cytosol]
   Genes: unknown gene and SOC_RS09835 and SOC_RS09840 and SOC_RS09845

100. maltose transport via ABC system (MALTabc), EC 3.6.3.19
   ATP [cytosol] + Water [cytosol] + Maltose [extracellular space] → ADP [cytosol] + proton [cytosol] + Maltose [cytosol] + hydrogenphosphate [cytosol]
   Genes: (SOC_RS14030 and SOC_RS14025 and SOC_RS14035) or SOC_RS07775 or (SOC_RS09840 and SOC_RS09835 and SOC_RS09845)

101. maltose transport via PEP:Pyr PTS (MALTpts)
   Maltose [extracellular space] + Phosphoenolpyruvate [cytosol] → Maltose 6-phosphate [cytosol] + Pyruvate [cytosol]
   Genes: (SOC_RS04325 or SOC_RS07870) and SOC_RS06715 and unknown gene and (SOC_RS07870 or SOC_RS04325)

102. L-malate reversible transport via proton symport (MALt2r)
   proton [extracellular space] + L-malate [extracellular space] ⇌ proton [cytosol] + L-malate [cytosol]

103. mannose transport via ABC transporter (MANabc)
   ATP [cytosol] + Water [cytosol] + D-Mannose [extracellular space] → ADP [cytosol] + proton [cytosol] + D-Mannose [cytosol] + hydrogenphosphate [cytosol]

104. D-mannose transport via PEP:Pyr PTS (MANpts)
   D-Mannose [extracellular space] + Phosphoenolpyruvate [cytosol] → D-Mannose 6-phosphate [cytosol] + Pyruvate [cytosol]
   Genes: (SOC_RS12710 or SOC_RS18720 or SOC_RS17865 or SOC_RS04300) or ((SOC_RS18715 or SOC_RS17870 or SOC_RS04295 or SOC_RS12715) and SOC_RS06715 and (SOC_RS20365 or SOC_RS17875 or SOC_RS04285 or SOC_RS12720 or SOC_RS20780 or SOC_RS04290) and unknown gene and (SOC_RS12725 or SOC_RS04290 or SOC_RS17885))

105. L-methionyl-L-alanine transport via ABC system (METALAabc)
   ATP [cytosol] + Water [cytosol] + L-methionyl-L-alanine [extracellular space] → ADP [cytosol] + proton [cytosol] + L-methionyl-L-alanine [cytosol] + hydrogenphosphate [cytosol]
   Genes: (SOC_RS07645 or SOC_RS18245) or (SOC_RS07635 or SOC_RS18235) or (SOC_RS18250 or SOC_RS07640) or (SOC_RS04490 or SOC_RS08455 or SOC_RS11965 or SOC_RS18115 or SOC_RS15980 or SOC_RS18230 or SOC_RS10655 or SOC_RS07165 or SOC_RS17920 or SOC_RS19195 or SOC_RS07620 or SOC_RS0103920)

106. D-methionine transport via ABC system (METDabc)
   ATP [cytosol] + Water [cytosol] + D-Methionine [extracellular space] → ADP [cytosol] + proton [cytosol] + D-Methionine [cytosol] + hydrogenphosphate [cytosol]
   Genes: (SOC_RS18645 or SOC_RS15090 or SOC_RS13330) and (SOC_RS13335 or SOC_RS15095) and unknown gene

107. L-methionine S-oxide transport via ABC system (METSOX1abc)
   ATP [cytosol] + Water [cytosol] + L-Methionine Sulfoxide [extracellular space] → ADP [cytosol] + proton [cytosol] + L-Methionine Sulfoxide [cytosol] + hydrogenphosphate [cytosol]
   Genes: unknown gene and (SOC_RS15095 or SOC_RS13335) and (SOC_RS13330 or SOC_RS15090 or SOC_RS18645)

108. L-methionine R-oxide transport via ABC system (METSOX2abc)
   ATP [cytosol] + Water [cytosol] + L-methionine-R-sulfoxide [extracellular space] → ADP [cytosol] + proton [cytosol] + L-methionine-R-sulfoxide [cytosol] + hydrogenphosphate [cytosol]
   Genes: unknown gene and (SOC_RS15090 or SOC_RS13330 or SOC_RS18645) and (SOC_RS15095 or SOC_RS13335)

109. L-methionine transport via ABC system (METabc)
   ATP [cytosol] + Water [cytosol] + L-methionine [extracellular space] → ADP [cytosol] + proton [cytosol] + L-methionine [cytosol] + hydrogenphosphate [cytosol]
   Genes: 1157385.3.2142_28.peg or 1157385.3.2144_26.peg or 1157385.3.3108_23.peg

110. Menaquinone Secretion/ Uptake (Menaquinone 8) (MK8t)
   Menaquinone 8 [cytosol] ⇌ Menaquinone 8 [extracellular space]

111. mannitol transport via PEP:Pyr PTS (MNLpts)
   D-Mannitol [extracellular space] + Phosphoenolpyruvate [cytosol] → D-Mannitol 1-phosphate [cytosol] + Pyruvate [cytosol]
   Genes: (SOC_RS20145 or SOC_RS20130) and (SOC_RS20140 or SOC_RS20120) and SOC_RS06715 and (SOC_RS20140 or SOC_RS20120) and unknown gene

112. manganese transport via ABC system (MNabc), EC 3.6.3.35
   ATP [cytosol] + Water [cytosol] + Mn2+ [extracellular space] → ADP [cytosol] + proton [cytosol] + Mn2+ [cytosol] + hydrogenphosphate [cytosol]
   Genes: (SOC_RS13300 or SOC_RS06055) and unknown gene and (SOC_RS13305 or SOC_RS06060) and (SOC_RS06065 or SOC_RS13310)

113. manganese transport in via proton symport (MNt2)
   proton [extracellular space] + Mn2+ [extracellular space] → proton [cytosol] + Mn2+ [cytosol]
   Genes: SOC_RS12475 or SOC_RS08440

114. Menaquinone 7 secretion (MQN7te)
   Menaquinone 7 [cytosol] → Menaquinone 7 [extracellular space]

115. Transport of Thf, Extracellular (MTHFTe)
   5-Methyltetrahydrofolate [cytosol] → 5-Methyltetrahydrofolate [extracellular space]

116. Nicotinic acid transport in via ABC transporter (NACabc)
   ATP [cytosol] + Water [cytosol] + Nicotinate [extracellular space] → ADP [cytosol] + proton [cytosol] + Nicotinate [cytosol] + hydrogenphosphate [cytosol]
   Genes: 1157385.3.983.peg

117. Sodium Proton Antiporter (H:Na Is 1:1) (NAt3_1)
   proton [extracellular space] + Sodium [cytosol] ⇌ proton [cytosol] + Sodium [extracellular space]
   Genes: (SOC_RS19590 or SOC_RS10940) or ((SOC_RS19590 or SOC_RS10940) and unknown gene)

118. Transport of Ammonium ion (NH4tb), EC 3.2.1.18
   Ammonium [extracellular space] ⇌ Ammonium [cytosol]

119. NMN permease (NMNP)
   NMN [extracellular space] → NMN [cytosol]
   Genes: 1157385.3.796_8.peg

120. O2 transport in via diffusion (O2t5i)
   O2 [extracellular space] → O2 [cytosol]

121. Lead (Pb+2) ABC transporter (PBt)
   ATP [cytosol] + Water [cytosol] + Lead [cytosol] → ADP [cytosol] + proton [cytosol] + Lead [extracellular space] + hydrogenphosphate [cytosol]
   Genes: SOC_RS06940 or SOC_RS10110 or SOC_RS07465 or SOC_RS15520

122. phosphate transport via ABC system (PIabc), EC 3.6.3.27
   ATP [cytosol] + Water [cytosol] + hydrogenphosphate [extracellular space] → ADP [cytosol] + proton [cytosol] + 2 hydrogenphosphate [cytosol]
   Genes: SOC_RS11810 and SOC_RS11805 and (SOC_RS11800 or SOC_RS11795) and (SOC_RS11815 or SOC_RS11555)

123. Transport of Orthophosphate (PIt6b), EC 3.2.1.18
   proton [extracellular space] + hydrogenphosphate [extracellular space] ⇌ proton [cytosol] + hydrogenphosphate [cytosol]
   Genes: SOC_RS14830

124. Pantothenate transport via ECF transporter (PNTOabc)
   ATP [cytosol] + Water [cytosol] + (R)-Pantothenate [extracellular space] → ADP [cytosol] + proton [cytosol] + hydrogenphosphate [cytosol] + (R)-Pantothenate [cytosol]

125. Diphosphate export via proton symport (PPIt2e)
   proton [cytosol] + Diphosphate [cytosol] → proton [extracellular space] + Diphosphate [extracellular space]
   Genes: SOC_RS14830

126. L-proline transport via ABC system (PROabc)
   ATP [cytosol] + Water [cytosol] + L-proline [extracellular space] → ADP [cytosol] + proton [cytosol] + hydrogenphosphate [cytosol] + L-proline [cytosol]
   Genes: SOC_RS06535 or SOC_RS06540

127. Putrescine-ABC transport (PTRCabc), EC 3.6.3.31
   ATP [cytosol] + Water [cytosol] + Putrescine [extracellular space] → ADP [cytosol] + proton [cytosol] + hydrogenphosphate [cytosol] + Putrescine [cytosol]
   Genes: (SOC_RS09215 or SOC_RS15640) and unknown gene and (SOC_RS15630 or SOC_RS09230) and (SOC_RS15635 or SOC_RS09220) and unknown genes and (SOC_RS09225 or SOC_RS15645)

128. Pyridoxamine transport via ECF transporter (PYDAMabc)
   ATP [cytosol] + Water [cytosol] + Pyridoxamine [extracellular space] → ADP [cytosol] + proton [cytosol] + hydrogenphosphate [cytosol] + Pyridoxamine [cytosol]

129. Pyridoxine transport via ECF transporter (PYDXNabc)
   ATP [cytosol] + Water [cytosol] + Pyridoxine [extracellular space] → ADP [cytosol] + proton [cytosol] + hydrogenphosphate [cytosol] + Pyridoxine [cytosol]

130. Pyridoxal transport via ECF transporter (PYDXabc)
   ATP [cytosol] + Water [cytosol] + Pyridoxal [extracellular space] → ADP [cytosol] + proton [cytosol] + hydrogenphosphate [cytosol] + Pyridoxal [cytosol]

131. Ubiquinone-8 uptake via ABC transporter (Q8abc)
   ATP [cytosol] + Water [cytosol] + Ubiquinone-8 [extracellular space] → ADP [cytosol] + proton [cytosol] + hydrogenphosphate [cytosol] + Ubiquinone-8 [cytosol]

132. beta-glucuronidase reaction product export R406 (R406te)
   R406 [cytosol] → R406 [extracellular space]

133. R788 (Fostamatinib) transport in via proton symport (R788t2)
   proton [extracellular space] + R788 (Fostamatinib) [extracellular space] → proton [cytosol] + R788 (Fostamatinib) [cytosol]

134. riboflavin transport in via proton symport (RIBFLVt2)
   proton [extracellular space] + Riboflavin [extracellular space] → proton [cytosol] + Riboflavin [cytosol]
   Genes: SOC_RS10780

135. Postulated Transport Reaction (r1106)
   Riboflavin [extracellular space] ⇌ Riboflavin [cytosol]
   Genes: 1157385.3.1401.peg

136. salicin transport via PEP:Pyr PTS (SALCpts)
   Phosphoenolpyruvate [cytosol] + Salicin [extracellular space] → Pyruvate [cytosol] + Salicin 6-phosphate [cytosol]
   Genes: SOC_RS06715 and (SOC_RS19470 or SOC_RS15400 or SOC_RS11095) and (SOC_RS19470 or SOC_RS15400 or SOC_RS11095) and (SOC_RS11095 or SOC_RS15400 or SOC_RS19470) and unknown gene

137. D sorbitol transport via PEPPyr PTS (SBTpts)
   Phosphoenolpyruvate [cytosol] + D-glucitol [extracellular space] → Pyruvate [cytosol] + D-Sorbitol 6-phosphate [cytosol]
   Genes: SOC_RS04055 and SOC_RS06715 and SOC_RS04060 and SOC_RS04050 and unknown gene

138. L-serine reversible transport via proton symport (SERt2r)
   proton [extracellular space] + L-serine [extracellular space] ⇌ proton [cytosol] + L-serine [cytosol]

139. sulfate transport in via proton symport (SO4t2)
   proton [extracellular space] + sulfate [extracellular space] ⇌ proton [cytosol] + sulfate [cytosol]
   Genes: SOC_RS17740 or SOC_RS07690

140. spermidine transport via ABC system (SPMDabc), EC 3.6.3.31
   ATP [cytosol] + Water [cytosol] + Spermidine [extracellular space] → ADP [cytosol] + proton [cytosol] + hydrogenphosphate [cytosol] + Spermidine [cytosol]
   Genes: (SOC_RS09230 or SOC_RS15630) and unknown gene and (SOC_RS09220 or SOC_RS15635) and (SOC_RS09215 or SOC_RS15640) and unknown genes and (SOC_RS15645 or SOC_RS09225)

141. succinate transport via proton symport (SUCCt2r)
   proton [extracellular space] + Succinate [extracellular space] ⇌ proton [cytosol] + Succinate [cytosol]

142. sucrose transport via PEP:Pyr PTS (SUCpts), EC 2.7.1.69
   Phosphoenolpyruvate [cytosol] + Sucrose [extracellular space] → Pyruvate [cytosol] + Sucrose 6-phosphate [cytosol]
   Genes: (SOC_RS11065 or SOC_RS14795 or SOC_RS05915) and SOC_RS06715 and (SOC_RS11065 or SOC_RS14795 or SOC_RS05915) and unknown gene

143. Tetrahydrofolate secretion (THFte)
   5,6,7,8-Tetrahydrofolate [cytosol] → 5,6,7,8-Tetrahydrofolate [extracellular space]

144. thiamine transport via ABC system (THMabc)
   ATP [cytosol] + Water [cytosol] + Thiamin [extracellular space] → ADP [cytosol] + proton [cytosol] + hydrogenphosphate [cytosol] + Thiamin [cytosol]
   Genes: 1157385.3.2972.peg

145. Thiamine Transport in via Proton Antiport (THMt3)
   proton [cytosol] + Thiamin [extracellular space] ⇌ proton [extracellular space] + Thiamin [cytosol]
   Genes: SOC_RS18990

146. L-threonine reversible transport via proton symport (THRt2r)
   proton [extracellular space] + L-threonine [extracellular space] ⇌ proton [cytosol] + L-threonine [cytosol]

147. Trimethylamine N-oxide transport via proton symport, reversible (TMAOt2r)
   proton [extracellular space] + Trimethylamine N-oxide [extracellular space] ⇌ proton [cytosol] + Trimethylamine N-oxide [cytosol]

148. Trimethylamine transport via proton symport, reversible (TMAt2r)
   proton [extracellular space] + trimethylamine [extracellular space] ⇌ proton [cytosol] + trimethylamine [cytosol]

149. trehalose transport via PEP:Pyr PTS (TREpts), EC 2.7.1.69
   Phosphoenolpyruvate [cytosol] + Trehalose [extracellular space] → Pyruvate [cytosol] + alpha,alpha-Trehalose 6-phosphate [cytosol]
   Genes: SOC_RS06715 and SOC_RS13985 and unknown gene and SOC_RS13985

150. L-tryptophan reversible transport via proton symport (TRPt2r)
   proton [extracellular space] + L-tryptophan [extracellular space] ⇌ proton [cytosol] + L-tryptophan [cytosol]

151. Tyramine transport in via proton symport reversible (TYMt2r)
   proton [extracellular space] + Tyramine [extracellular space] ⇌ proton [cytosol] + Tyramine [cytosol]

152. L-tyrosine reversible transport via proton symport (TYRt2r)
   proton [extracellular space] + L-tyrosine [extracellular space] ⇌ proton [cytosol] + L-tyrosine [cytosol]
   Genes: 1157385.3.695.peg

153. uracil transport in via proton symport (URAt2)
   proton [extracellular space] + uracil [extracellular space] → proton [cytosol] + uracil [cytosol]
   Genes: SOC_RS18990 or SOC_RS11630

154. L-valine reversible transport via proton symport (VALt2r)
   proton [extracellular space] + L-valine [extracellular space] ⇌ proton [cytosol] + L-valine [cytosol]
   Genes: SOC_RS05125

155. xanthine transport in via proton symport (XANt2)
   proton [extracellular space] + Xanthine [extracellular space] → proton [cytosol] + Xanthine [cytosol]
   Genes: 1157385.3.2289.peg

156. zinc transport via ABC system (ZNabc), EC 3.6.3.5
   ATP [cytosol] + Water [cytosol] + Zinc [extracellular space] → ADP [cytosol] + proton [cytosol] + hydrogenphosphate [cytosol] + Zinc [cytosol]
   Genes: SOC_RS04460 and SOC_RS04470 and SOC_RS04465

157. Major Facilitator (Mfs) Tcdb:2.A.18.6.3 (r1144)
   L-glutamate [extracellular space] + Sodium [extracellular space] → L-glutamate [cytosol] + Sodium [cytosol]
   Genes: SOC_RS20030

158. Major Facilitator(MFS) TCDB:2.A.1.14.6 (r2137)
   Chloride [extracellular space] ⇌ Chloride [cytosol]
   Genes: SOC_RS17755

159. 7-Aminoclonazepam transport, reversible, hypothetical reaction (t7ACZP)
   7-Aminoclonazepam [extracellular space] ⇌ 7-Aminoclonazepam [cytosol]

160. 7-Amino Nitrozepam transport, reversible, hypothetical reaction (tANZP)
   7-Amino Nitrozepam [extracellular space] ⇌ 7-Amino Nitrozepam [cytosol]

161. Chloramphenicol transport, reversible, hypothetical reaction (tCAP)
   Chloramphenicol [extracellular space] ⇌ Chloramphenicol [cytosol]

162. Clonazepam transport, reversible, hypothetical reaction (tCZP)
   Clonazepam [extracellular space] ⇌ Clonazepam [cytosol]

163. Nitrosochloramphenicol transport, reversible, hypothetical reaction (tNCAP)
   Nitrosochloramphenicol [extracellular space] ⇌ Nitrosochloramphenicol [cytosol]

164. Nitrazepam transport, reversible, hypothetical reaction (tNZP)
   Nitrazepam, Benzalin, Neozepam [extracellular space] ⇌ Nitrazepam, Benzalin, Neozepam [cytosol]

165. Copper transport via ABC system (Cuabc), EC 3.6.3.4
   ATP [cytosol] + Cu2+ [extracellular space] + Water [cytosol] → ADP [cytosol] + Cu2+ [cytosol] + proton [cytosol] + hydrogenphosphate [cytosol]
   Genes: SOC_RS15520 or SOC_RS07465 or SOC_RS10110 or SOC_RS19600 or SOC_RS06940

166. Copper export via ATPase (Cut1), EC 3.6.3, 3.6.3.4
   ATP [cytosol] + Cu2+ [cytosol] + Water [cytosol] → ADP [cytosol] + Cu2+ [extracellular space] + proton [cytosol] + hydrogenphosphate [cytosol]
   Genes: SOC_RS06940 or SOC_RS19600 or SOC_RS07465 or SOC_RS10110 or SOC_RS15520

167. H+/K+ Gastric/Non-Gastric P-ATPase And ABC ATPase (HKt), EC 3.6.3.10, 3.6.3.12
   ATP [cytosol] + Water [cytosol] + potassium [extracellular space] → ADP [cytosol] + proton [extracellular space] + potassium [cytosol] + hydrogenphosphate [cytosol]
   Genes: SOC_RS06010 or SOC_RS06005 or SOC_RS06015

168. potassium transport via uniport reversible (facilitated diffusion) (Kt1r)
   potassium [extracellular space] ⇌ potassium [cytosol]

169. potassium proton antiporter irreversible (Kt3)
   proton [extracellular space] + potassium [cytosol] → proton [cytosol] + potassium [extracellular space]
   Genes: SOC_RS19585 or SOC_RS16895

170. ammonium transport out via K+ antiport (NH4t4)
   potassium [cytosol] + Ammonium [extracellular space] → potassium [extracellular space] + Ammonium [cytosol]
   Genes: SOC_RS05905

171. magnesium transport via ABC system (MG2abc), EC 3.6.3.2
   ATP [cytosol] + Water [cytosol] + magnesium [extracellular space] → ADP [cytosol] + proton [cytosol] + magnesium [cytosol] + hydrogenphosphate [cytosol]

172. magnesium transport in/out via permease (no H+) (MGt5)
   magnesium [cytosol] ⇌ magnesium [extracellular space]
   Genes: SOC_RS08005

173. D-ribose transport out via ABC system (RIBABCte)
   ATP [cytosol] + Water [cytosol] + D-ribose [cytosol] → ADP [cytosol] + proton [cytosol] + hydrogenphosphate [cytosol] + D-ribose [extracellular space]
   Genes: unknown gene and SOC_RS17535 and unknown genes

174. D-ribose transport via ABC system (RIBabc), EC 3.6.3.17
   ATP [cytosol] + Water [cytosol] + D-ribose [extracellular space] → ADP [cytosol] + proton [cytosol] + hydrogenphosphate [cytosol] + D-ribose [cytosol]
   Genes: (unknown gene and SOC_RS17535 and unknown genes or SOC_RS17530